A KEGG organism pathway
Organism: Arthrobacter sp. PGP41 (Prokaryotes > Bacteria > Actinomycetota > Arthrobacter)
Derived from the reference map by orthology, which does not show that the pathway is active here.

Reaction sequence 1 (genes listed for only part of it)
1. Palmitoyl-CoA => trans-Hexadec-2-enoyl-CoA. Palmitoyl-CoA + FAD <=> trans-Hexadec-2-enoyl-CoA + FADH2 (R01279, EC 1.3.3.6). Catalysed by acyl-CoA oxidase: C3B78_10085.
2. trans-Hexadec-2-enoyl-CoA <=> (S)-3-Hydroxyhexadecanoyl-CoA. (S)-3-Hydroxyhexadecanoyl-CoA <=> trans-Hexadec-2-enoyl-CoA + H2O (R04738, EC 4.2.1.17). Catalysed by enoyl-CoA hydratase: C3B78_02450.
3. (S)-3-Hydroxyhexadecanoyl-CoA <=> 3-Oxopalmitoyl-CoA. Reaction R04737. No gene is listed for this step.
4. 3-Oxopalmitoyl-CoA <=> Tetradecanoyl-CoA + Acetyl-CoA. Tetradecanoyl-CoA + Acetyl-CoA <=> CoA + 3-Oxopalmitoyl-CoA (R03991, EC 2.3.1.16). Catalysed by acetyl-CoA acyltransferase: C3B78_07850.
5. Tetradecanoyl-CoA => trans-Tetradec-2-enoyl-CoA. Tetradecanoyl-CoA + FAD <=> trans-Tetradec-2-enoyl-CoA + FADH2 (R03990, EC 1.3.3.6). Catalysed by acyl-CoA oxidase: C3B78_10085.
6. trans-Tetradec-2-enoyl-CoA <=> (S)-3-Hydroxytetradecanoyl-CoA. (S)-3-Hydroxytetradecanoyl-CoA <=> trans-Tetradec-2-enoyl-CoA + H2O (R04740, EC 4.2.1.17). Catalysed by enoyl-CoA hydratase: C3B78_02450.
7. (S)-3-Hydroxytetradecanoyl-CoA <=> 3-Oxotetradecanoyl-CoA. Reaction R04739. No gene is listed for this step.
8. 3-Oxotetradecanoyl-CoA <=> Lauroyl-CoA + Acetyl-CoA. Lauroyl-CoA + Acetyl-CoA <=> CoA + 3-Oxotetradecanoyl-CoA (R03858, EC 2.3.1.16). Catalysed by acetyl-CoA acyltransferase: C3B78_07850.
9. Lauroyl-CoA => 2-trans-Dodecenoyl-CoA. Lauroyl-CoA + FAD <=> 2-trans-Dodecenoyl-CoA + FADH2 (R03857, EC 1.3.3.6). Catalysed by acyl-CoA oxidase: C3B78_10085.
10. 2-trans-Dodecenoyl-CoA <=> (S)-3-Hydroxydodecanoyl-CoA. (S)-3-Hydroxydodecanoyl-CoA <=> 2-trans-Dodecenoyl-CoA + H2O (R04170, EC 4.2.1.17). Catalysed by enoyl-CoA hydratase: C3B78_02450.
11. (S)-3-Hydroxydodecanoyl-CoA <=> 3-Oxododecanoyl-CoA. Reaction R04741. No gene is listed for this step.
12. 3-Oxododecanoyl-CoA <=> Decanoyl-CoA + Acetyl-CoA. Decanoyl-CoA + Acetyl-CoA <=> CoA + 3-Oxododecanoyl-CoA (R04742, EC 2.3.1.16). Catalysed by acetyl-CoA acyltransferase: C3B78_07850.
13. Decanoyl-CoA => trans-Dec-2-enoyl-CoA. Decanoyl-CoA + FAD <=> trans-Dec-2-enoyl-CoA + FADH2 (R04754, EC 1.3.3.6). Catalysed by acyl-CoA oxidase: C3B78_10085.
14. trans-Dec-2-enoyl-CoA <=> (S)-Hydroxydecanoyl-CoA. (S)-Hydroxydecanoyl-CoA <=> trans-Dec-2-enoyl-CoA + H2O (R04744, EC 4.2.1.17). Catalysed by enoyl-CoA hydratase: C3B78_02450.
15. (S)-Hydroxydecanoyl-CoA <=> 3-Oxodecanoyl-CoA. Reaction R04743. No gene is listed for this step.
16. 3-Oxodecanoyl-CoA <=> Octanoyl-CoA + Acetyl-CoA. Octanoyl-CoA + Acetyl-CoA <=> CoA + 3-Oxodecanoyl-CoA (R03778, EC 2.3.1.16). Catalysed by acetyl-CoA acyltransferase: C3B78_07850.
17. Octanoyl-CoA => trans-Oct-2-enoyl-CoA. Octanoyl-CoA + FAD <=> trans-Oct-2-enoyl-CoA + FADH2 (R03777, EC 1.3.3.6). Catalysed by acyl-CoA oxidase: C3B78_10085.
18. trans-Oct-2-enoyl-CoA <=> (S)-3-Hydroxyoctanoyl-CoA. (S)-3-Hydroxyoctanoyl-CoA <=> trans-Oct-2-enoyl-CoA + H2O (R04746, EC 4.2.1.17). Catalysed by enoyl-CoA hydratase: C3B78_02450.
19. (S)-3-Hydroxyoctanoyl-CoA <=> 3-Oxooctanoyl-CoA. Reaction R04745. No gene is listed for this step.
20. 3-Oxooctanoyl-CoA <=> Hexanoyl-CoA + Acetyl-CoA. Hexanoyl-CoA + Acetyl-CoA <=> CoA + 3-Oxooctanoyl-CoA (R04747, EC 2.3.1.16). Catalysed by acetyl-CoA acyltransferase: C3B78_07850.
21. Hexanoyl-CoA => trans-Hex-2-enoyl-CoA. Hexanoyl-CoA + FAD <=> trans-Hex-2-enoyl-CoA + FADH2 (R04751, EC 1.3.3.6). Catalysed by acyl-CoA oxidase: C3B78_10085.
22. trans-Hex-2-enoyl-CoA <=> (S)-Hydroxyhexanoyl-CoA. (S)-Hydroxyhexanoyl-CoA <=> trans-Hex-2-enoyl-CoA + H2O (R04749, EC 4.2.1.17). Catalysed by enoyl-CoA hydratase: C3B78_02450.
23. (S)-Hydroxyhexanoyl-CoA <=> 3-Oxohexanoyl-CoA. Reaction R04748. No gene is listed for this step.
24. 3-Oxohexanoyl-CoA <=> Butanoyl-CoA + Acetyl-CoA. Acetyl-CoA + Butanoyl-CoA <=> CoA + 3-Oxohexanoyl-CoA (R01177, EC 2.3.1.16, 2.3.1.9). Catalysed by acetyl-CoA C-acetyltransferase: C3B78_02505, C3B78_08565, C3B78_09940, C3B78_10095, C3B78_14300; acetyl-CoA acyltransferase: C3B78_07850.
25. Butanoyl-CoA => Crotonoyl-CoA. Butanoyl-CoA + FAD <=> FADH2 + Crotonoyl-CoA (R01175, EC 1.3.3.6). Catalysed by acyl-CoA oxidase: C3B78_10085.
26. Crotonoyl-CoA <=> (S)-3-Hydroxybutanoyl-CoA. (S)-3-Hydroxybutanoyl-CoA <=> Crotonoyl-CoA + H2O (R03026, EC 4.2.1.17). Catalysed by enoyl-CoA hydratase: C3B78_02450.
27. (S)-3-Hydroxybutanoyl-CoA <=> Acetoacetyl-CoA. Reaction R01975. No gene is listed for this step.
28. Acetoacetyl-CoA <=> Acetyl-CoA. 2 Acetyl-CoA <=> CoA + Acetoacetyl-CoA (R00238, EC 2.3.1.16, 2.3.1.9). Catalysed by acetyl-CoA C-acetyltransferase: C3B78_02505, C3B78_08565, C3B78_09940, C3B78_10095, C3B78_14300; acetyl-CoA acyltransferase: C3B78_07850.

Further reactions
* Hexadecanoic acid <=> Palmitoyl-CoA. ATP + Hexadecanoic acid + CoA <=> AMP + Palmitoyl-CoA + Diphosphate (R01280, EC 6.2.1.3). Catalysed by long-chain-fatty-acid---CoA ligase: C3B78_05895, C3B78_07360.
* Glutaryl-CoA => Crotonoyl-CoA. Glutaryl-CoA + FAD <=> FADH2 + Crotonoyl-CoA + CO2 (R02487, EC 1.3.8.6). Catalysed by glutaryl-CoA dehydrogenase: C3B78_02465, C3B78_02970, C3B78_06510.
* Primary alcohol <=> Aldehyde. Primary alcohol + NAD+ <=> Aldehyde + NADH + H+ (R00623, EC 1.1.1.1). Catalysed by alcohol dehydrogenase, propanol-preferring: C3B78_11130, C3B78_14730.
* Oxidized rubredoxin => Reduced rubredoxin. 2 Reduced rubredoxin + NAD+ + H+ <=> 2 Oxidized rubredoxin + NADH (R02000, EC 1.18.1.3). Catalysed by 3-phenylpropionate/trans-cinnamate dioxygenase ferredoxin reductase component: C3B78_06040.

This pathway is Fatty acid degradation - Arthrobacter sp. PGP41.
KEGG pathway arth00071
Class: Metabolism > Lipid metabolism

Modules complete in this genome
* beta-Oxidation, acyl-CoA synthesis (M00086)
